iCyn731 (Fxe/biomodels): Glycine, serine and threonine metabolism
Organism: an organism or community that the file does not name
14 reactions and 13 genes.
The model file names no subsystems; reactions are grouped by the subsystem or pathway that their identifiers have in BiGG, VMH, KEGG or MetaCyc, so a group may be only a fragment of its pathway.

reaction | equation | compartment | EC | gene rule | PMID
rxn01300: ATP:L-homoserine O-phosphotransferase | ATP + L-Homoserine -> H+ + ADP + O-Phospho-L-homoserine | cytosol | 2.7.1.39 | Cyan7425_5245 | -
rxn01069: O-Phospho-L-homoserine phospho-lyase (adding water) | H2O + O-Phospho-L-homoserine -> H+ + Phosphate + L-Threonine | cytosol | 4.2.3.1 | (Cyan7425_4338) or (Cyan7425_5014) | -
rxn00737: L-threonine ammonia-lyase | L-Threonine -> NH3 + 2-Oxobutyrate | cytosol | 4.3.1.19 | Cyan7425_3269 | -
rxn01302: L-Homoserine:NADP+ oxidoreductase | NADP + L-Homoserine <-> H+ + L-Aspartate4-semialdehyde + NADPH | cytosol | 1.1.1.3 | Cyan7425_4262 | -
rxn01643: L-Aspartate-4-semialdehyde:NADP+ oxidoreductase (phosphorylating) | Phosphate + NADP + L-Aspartate4-semialdehyde <-> H+ + NADPH + 4-Phospho-L-aspartate | cytosol | 1.2.1.11 | Cyan7425_4362 | -
rxn00337: ATP:L-aspartate 4-phosphotransferase | L-Aspartate + ATP <-> ADP + 4-Phospho-L-aspartate | cytosol | 2.7.2.4 | - | -
rxn12191 | NADP + Choline <-> H+ + NADPH + Betaine aldehyde | cytosol | 1.1.1.1 | Cyan7425_4050 | -
rxn01102: ATP:(R)-glycerate 3-phosphotransferase | ATP + Glycerate -> ADP + 3-Phosphoglycerate | cytosol | 2.7.1.31 | Cyan7425_0459 | -
rxn01101: 3-Phospho-D-glycerate:NAD+ 2-oxidoreductase | NAD + 3-Phosphoglycerate <-> NADH + H+ + 3-Phosphonooxypyruvate | cytosol | 1.1.1.95 | Cyan7425_3375 | -
rxn00742: L-Cystathionine Lysteine-lyase (deaminating) | H2O + Cytidine -> NH3 + L-Cysteine + 2-Oxobutyrate | cytosol | 4.4.1.1 | Cyan7425_1266 | -
rxn00692: 5,10-Methylenetetrahydrofolate:glycine hydroxymethyltransferase | H2O + 5-10-Methylenetetrahydrofolate + Glycine <-> Tetrahydrofolate + L-Serine | cytosol | 2.1.2.1 | Cyan7425_1678 | -
rxn00424: L-Serine:glyoxylate aminotransferase | L-Serine + Glyoxalate <-> Glycine + Hydroxypyruvate | cytosol | 2.6.1.45 | Cyan7425_0945 | -
rxn00269: Aminoacetic acid:oxygen oxidoreductase (deaminating) | H2O + O2 + Glycine -> NH3 + H2O2 + Glyoxalate | cytosol | 1.4.3.19 | Cyan7425_5036 | -
rxn00165: L-serine ammonia-lyase | L-Serine <-> NH3 + Pyruvate | cytosol | 4.3.1.19 | Cyan7425_3269 | -